A KEGG organism pathway
Organism: Bacillus mycoides ATCC 6462 (Prokaryotes > Bacteria > Bacilli > Bacillus)
Projected from a reference pathway through KEGG orthologs, so not all of it need apply to this organism.

Reactions:
L-Selenocysteine => L-Alanine + Hydrogen selenide. L-Selenocysteine + Reduced acceptor <=> Hydrogen selenide + L-Alanine + Acceptor (R03599, EC 4.4.1.16). Catalysed by cysteine desulfurase / selenocysteine lyase: sufS (BG05_1040).
L-Seryl-tRNA(Sec) + Selenophosphoric acid => L-Selenocysteinyl-tRNA(Sec). L-Seryl-tRNA(Sec) + Selenophosphoric acid <=> L-Selenocysteinyl-tRNA(Sec) + Orthophosphate (R08219, EC 2.9.1.1). Catalysed by L-seryl-tRNA(Ser) seleniumtransferase: BG05_1177.
Selenate => Adenylyl selenate. ATP + Selenate <=> Diphosphate + Adenylyl selenate (R04929, EC 2.7.7.4). Catalysed by sulfate adenylyltransferase: sat (BG05_4469).
L-Selenocysteine => L-Selenocystathionine. O-Phosphorylhomoserine + L-Selenocysteine <=> L-Selenocystathionine + Orthophosphate (R04944, EC 2.5.1.48). Catalysed by cystathionine gamma-synthase: BG05_1762.
L-Selenocystathionine => Selenohomocysteine. L-Selenocystathionine + H2O <=> Selenohomocysteine + Ammonia + Pyruvate (R04941, EC 4.4.1.13). Catalysed by cysteine-S-conjugate beta-lyase: BG05_1761; cysteine-S-conjugate beta-lyase: BG05_1114.
Selenohomocysteine => L-Selenomethionine. Selenohomocysteine + 5-Methyltetrahydropteroyltri-L-glutamate <=> L-Selenomethionine + Tetrahydropteroyltri-L-glutamate (R09365, EC 2.1.1.13, 2.1.1.14). Catalysed by 5-methyltetrahydrofolate--homocysteine methyltransferase: metH (BG05_1764); 5-methyltetrahydropteroyltriglutamate--homocysteine methyltransferase: metE (BG05_2021); methionine synthase / methylenetetrahydrofolate reductase (NADH): BG05_1763.
L-Selenomethionine => Methaneselenol. L-Selenomethionine + H2O <=> Methaneselenol + Ammonia + 2-Oxobutanoate (R04770, EC 4.4.1.11). Catalysed by methionine-gamma-lyase: megL (BG05_1385).
L-Selenomethionine => Selenomethionyl-tRNA(Met). ATP + L-Selenomethionine + tRNA(Met) <=> AMP + Diphosphate + Selenomethionyl-tRNA(Met) (R04773, EC 6.1.1.10). Catalysed by methionyl-tRNA synthetase: metG (BG05_469), metG (BG05_988).
L-Selenocysteine => L-Selenocystathionine. O-Succinyl-L-homoserine + L-Selenocysteine <=> L-Selenocystathionine + Succinate (R04946, EC 2.5.1.48). Catalysed by cystathionine gamma-synthase: BG05_1762.
Selenite => Hydrogen selenide. Hydrogen selenide + 3 NADP+ + 3 H2O <=> Selenite + 3 NADPH + 5 H+ (R03596, EC 1.8.1.9). Catalysed by thioredoxin reductase (NADPH): trxB (BG05_898).
Methylselenic acid => Methaneselenol. 2 NADPH + 2 H+ + Methylselenic acid <=> 2 NADP+ + 2 H2O + Methaneselenol (R09372, EC 1.8.1.9). Catalysed by thioredoxin reductase (NADPH): trxB.

The pathway described above: Selenocompound metabolism - Bacillus mycoides ATCC 6462
KEGG pathway bmyo00450
Class: Metabolism > Metabolism of other amino acids
